One subsystem of AGORA 1.03 Prevotella intermedia 17, a genome-scale metabolic model of Prevotella intermedia 17: 65 reactions and 30 genes.

1. 2,3-Cyclic UMP 3-nucleotidohydrolase
   2,3-cyclic UMP(1-) + H2O → 3-UMP(2-) + H+  (cytosol)
   Genes: g.26179.CDS.1460

2. 2,3-Cyclic CMP 3-nucleotidohydrolase
   2,3-Cyclic CMP + H2O → 3-cmp + H+  (cytosol)
   Genes: g.26179.CDS.1460

3. 2,3-Cyclic AMP 3-nucleotidohydrolase
   2,3-Cyclic AMP + H2O → 3-AMP(2-) + H+  (cytosol)
   Genes: g.26179.CDS.1460

4. 2,3-Cyclic GMP 3-nucleotidohydrolase
   2,3-Cyclic GMP + H2O → 3-GMP + H+  (cytosol)
   Genes: g.26179.CDS.1460

5. deoxycytidine kinase
   ATP + Deoxycytidine ⇌ ADP + dCMP + H+  (cytosol)

6. Cytidylate Kinase (dCMP), EC 2.7.4.13, 2.7.4.14, 2.7.4.25
   ATP + dCMP ⇌ ADP + dCDP  (cytosol)
   Genes: g.26179.CDS.405 or g.26179.CDS.2259

7. adenylate kinase (dCTP)
   AMP + dCTP ⇌ ADP + dCDP  (cytosol)
   Genes: 246198.10.peg.1495

8. Nucleoside-Diphosphate Kinase (ATP:dCDP), EC 2.7.4.6
   ATP + dCDP ⇌ ADP + dCTP  (cytosol)

9. Adenylate Kinase, EC 2.7.4.3
   AMP + ATP ⇌ 2 ADP  (cytosol)
   Genes: 246198.10.peg.1495

10. Adentylate Kinase (GTP), EC 2.7.4.10, 2.7.4.4
   AMP + GTP ⇌ ADP + GDP  (cytosol)
   Genes: 246198.10.peg.1495

11. Adenylate Cyclase, EC 4.6.1.1
   ATP → 3,5-cyclic AMP(1-) + Diphosphate  (cytosol)
   Genes: ((g.26179.CDS.2009)) or ((g.26179.CDS.2009))

12. ADPribose Diphosphatase, EC 3.6.1.13
   ADPribose + H2O → AMP + 2 H+ + alpha-D-Ribose 5-phosphate  (cytosol)

13. Adenylosuccinate Synthase, EC 6.3.4.4
   L-aspartate(1-) + GTP + IMP → N6-(1,2-Dicarboxyethyl)-AMP + GDP + 2 H+ + phosphate  (cytosol)
   Genes: 246198.10.peg.2055

14. 3, 5-Bisphosphate Nucleotidase, EC 3.1.3.7, 3.1.3.97
   H2O + adenosine 3,5-bismonophosphate(4-) → AMP + phosphate  (cytosol)
   Genes: unknown gene

15. ATPcytidine 5-Phosphotransferase, EC 2.7.1.213, 2.7.1.48
   ATP + Cytidine → ADP + CMP + H+  (cytosol)
   Genes: g.26179.CDS.1146 or g.26179.CDS.1436

16. cytidine kinase (GTP), EC 2.7.1.213, 2.7.1.48
   Cytidine + GTP → CMP + GDP + H+  (cytosol)
   Genes: g.26179.CDS.1146 or g.26179.CDS.1436

17. Cytidylate Kinase (CMP), EC 2.7.4.14, 2.7.4.25
   ATP + CMP ⇌ ADP + CDP  (cytosol)
   Genes: g.26179.CDS.2259 or g.26179.CDS.405

18. adenylate kinase (CTP)
   AMP + CTP ⇌ ADP + CDP  (cytosol)
   Genes: 246198.10.peg.1495

19. Nucleoside-Diphosphate Kinase (ATP:CDP), EC 2.7.4.6
   ATP + CDP ⇌ ADP + CTP  (cytosol)

20. ribonucleoside-triphosphate reductase (CTP), EC 1.17.4.2
   CTP + Reduced thioredoxin → dCTP + H2O + Oxidized thioredoxin  (cytosol)
   Genes: g.26179.CDS.322

21. Deoxyuridine Kinase (ATP:Deoxyuridine), EC 2.7.1.145, 2.7.1.21
   ATP + Deoxyuridine → ADP + dUMP + H+  (cytosol)
   Genes: g.26179.CDS.1347

22. Thymidylate Synthase, EC 2.1.1.45
   dUMP + 5,10-Methylenetetrahydrofolate → 7,8-Dihydrofolate + dTMP  (cytosol)
   Genes: g.26179.CDS.1014 or g.26179.CDS.1732 or g.26179.CDS.903

23. DTMP Kinase, EC 2.7.4.12, 2.7.4.13, 2.7.4.9
   ATP + dTMP → ADP + dTDP  (cytosol)
   Genes: unknown gene

24. adenylate kinase (dTTP)
   AMP + dTTP ⇌ ADP + dTDP  (cytosol)
   Genes: 246198.10.peg.1495

25. Nucleoside-Diphosphate Kinase (ATP:dTDP), EC 2.7.4.6
   ATP + dTDP ⇌ ADP + dTTP  (cytosol)

26. Nucleoside triphosphate pyrophosphorylase (dttp), EC 3.6.1.19, 3.6.1.9
   dTTP + H2O → dTMP + H+ + Diphosphate  (cytosol)

27. ATP:dUMP Phosphotransferase
   ATP + dUMP ⇌ ADP + dUDP  (cytosol)
   Genes: ((g.26179.CDS.2391)) or ((g.26179.CDS.453))

28. adenylate kinase (dUTP)
   AMP + dUTP ⇌ ADP + dUDP  (cytosol)
   Genes: 246198.10.peg.1495

29. Nucleoside-Diphosphate Kinase (ATP:dUDP), EC 2.7.4.6
   ATP + dUDP ⇌ ADP + dUTP  (cytosol)

30. Deoxyuridine Phosphorylase, EC 2.4.2.1, 2.4.2.2, 2.4.2.3
   Deoxyuridine + phosphate ⇌ 2-Deoxy-D-ribose 1-phosphate + uracil  (cytosol)
   Genes: g.26179.CDS.1805 or g.26179.CDS.2434

31. IMP Dehydrogenase, EC 1.1.1.205
   H2O + IMP + NAD+ → H+ + NADH + Xanthosine 5-phosphate  (cytosol)
   Genes: 246198.10.peg.645

32. GMP Synthase, EC 6.3.5.2
   ATP + L-glutamine + H2O + Xanthosine 5-phosphate → AMP + L-glutamate(1-) + GMP + 2 H+ + Diphosphate  (cytosol)
   Genes: 246198.10.peg.1741

33. Guanylate Kinase (GMP:ATP), EC 2.7.4.8
   ATP + GMP ⇌ ADP + GDP  (cytosol)
   Genes: ((g.26179.CDS.453)) or ((g.26179.CDS.453))

34. guanylate kinase (GMPdATP), EC 2.7.4.8
   dATP + GMP ⇌ dADP + GDP  (cytosol)
   Genes: g.26179.CDS.453

35. adenylate kinase (dATP)
   AMP + dATP ⇌ ADP + dADP  (cytosol)
   Genes: 246198.10.peg.1495

36. Nucleoside-Diphosphate Kinase (ATP:dADP), EC 2.7.4.6
   ATP + dADP ⇌ ADP + dATP  (cytosol)

37. ATP:AMP Phosphotransferase Ec:2.7.4.11
   ATP + dAMP(2-) ⇌ ADP + dADP  (cytosol)
   Genes: g.26179.CDS.1561

38. 5-Nucleotidase (GMP), EC 3.1.3.5
   GMP + H2O → Guanosine + phosphate  (cytosol)
   Genes: g.26179.CDS.1192 or g.26179.CDS.1644 or g.26179.CDS.1460

39. 5-Nucleotidase (XMP), EC 3.1.3.5
   H2O + Xanthosine 5-phosphate → phosphate + xanthosine  (cytosol)
   Genes: g.26179.CDS.1192 or g.26179.CDS.1644 or g.26179.CDS.1460

40. Purine-Nucleoside Phosphorylase (Xanthosine), EC 2.4.2.-, 2.4.2.1
   phosphate + xanthosine ⇌ alpha-D-Ribose 1-phosphate + Xanthine  (cytosol)
   Genes: g.26179.CDS.1805 or g.26179.CDS.2434

41. Purine-Nucleoside Phosphorylase (Adenosine), EC 2.4.2.1
   Adenosine + phosphate ⇌ Adenine + alpha-D-Ribose 1-phosphate  (cytosol)
   Genes: g.26179.CDS.2434 or g.26179.CDS.1805

42. Nucleoside-Diphosphate Kinase (ATP:GDP), EC 2.7.4.6
   ATP + GDP ⇌ ADP + GTP  (cytosol)

43. Nucleoside-Diphosphate Kinase (ATP:UDP), EC 2.7.4.6
   ATP + UDP ⇌ ADP + UTP  (cytosol)

44. CTP Synthase (NH3), EC 6.3.4.2
   ATP + Ammonium + UTP → ADP + CTP + 2 H+ + phosphate  (cytosol)
   Genes: g.26179.CDS.2427

45. UTPcytidine 5-phosphotransferase
   Cytidine + UTP → CMP + H+ + UDP  (cytosol)
   Genes: g.26179.CDS.1436 or g.26179.CDS.1146

46. ribonucleoside-triphosphate reductase (UTP), EC 1.17.4.2
   Reduced thioredoxin + UTP → dUTP + H2O + Oxidized thioredoxin  (cytosol)
   Genes: g.26179.CDS.322

47. Uridine triphosphate:AMP phosphotransferase
   AMP + UTP ⇌ ADP + UDP  (cytosol)
   Genes: 246198.10.peg.1495

48. 5-Nucleotidase (AMP), EC 3.1.3.5
   AMP + H2O → Adenosine + phosphate  (cytosol)
   Genes: g.26179.CDS.1192 or g.26179.CDS.1644 or g.26179.CDS.1460

49. Adenosine Kinase, EC 2.7.1.20, 2.7.1.74
   Adenosine + ATP → ADP + AMP + H+  (cytosol)
   Genes: g.26179.CDS.1707

50. guanosine-3,5-bis(diphosphate) 3-diphosphatase, EC 3.1.7.2
   H2O + Guanosine 3,5-bis(diphosphate) → GDP + Diphosphate  (cytosol)
   Genes: g.26179.CDS.154

51. ribonucleoside-triphosphate reductase (ATP), EC 1.17.4.2
   ATP + Reduced thioredoxin → dATP + H2O + Oxidized thioredoxin  (cytosol)
   Genes: g.26179.CDS.322

52. ribonucleoside-triphosphate reductase (GTP), EC 1.17.4.2
   GTP + Reduced thioredoxin → dGTP + H2O + Oxidized thioredoxin  (cytosol)
   Genes: g.26179.CDS.322

53. adenylate kinase (dGTP)
   AMP + dGTP ⇌ ADP + dGDP  (cytosol)
   Genes: 246198.10.peg.1495

54. Deoxyguanylate Kinase (dGMP:ATP), EC 2.7.4.12, 2.7.4.13, 2.7.4.8
   ATP + dGMP ⇌ ADP + dGDP  (cytosol)
   Genes: ((g.26179.CDS.453)) or ((g.26179.CDS.453))

55. Nucleoside-Diphosphate Kinase (ATP:dGDP), EC 2.7.4.6
   ATP + dGDP ⇌ ADP + dGTP  (cytosol)

56. Nucleoside triphosphate tripolyhydrolase, EC 3.1.5.1
   dGTP + H2O → Deoxyguanosine + triphosphate(5-)  (cytosol)
   Genes: g.26179.CDS.1426 or g.26179.CDS.2054

57. ATP:Deoxyguanosine 5-Phosphotransferase
   ATP + Deoxyguanosine → ADP + dGMP + H+  (cytosol)
   Genes: ((g.26179.CDS.245 or g.26179.CDS.351) and (g.26179.CDS.245 or g.26179.CDS.351)) or ((g.26179.CDS.245 or g.26179.CDS.351))

58. 5-Nucleotidase (dGMP), EC 3.1.3.5, 3.1.3.89
   dGMP + H2O → Deoxyguanosine + phosphate  (cytosol)
   Genes: g.26179.CDS.1460 or g.26179.CDS.1644 or g.26179.CDS.1192

59. adenylate kinase (Inorganic triphosphate), EC 2.7.4.3
   AMP + triphosphate(5-) ⇌ ADP + Diphosphate  (cytosol)
   Genes: g.26179.CDS.1561

60. Thymidine Kinase (ATP:Thymidine), EC 2.7.1.145, 2.7.1.21
   ATP + Thymidine → ADP + dTMP + H+  (cytosol)
   Genes: g.26179.CDS.1347

61. UMP Kinase, EC 2.7.4.14, 2.7.4.22, 2.7.4.4
   ATP + UMP ⇌ ADP + UDP  (cytosol)
   Genes: 246198.10.peg.2378

62. ITPcytidine 5-phosphotransferase
   Cytidine + ITP(3-) → CMP + H+ + IDP(3-)  (cytosol)
   Genes: g.26179.CDS.2259 or g.26179.CDS.405

63. Nucleoside-Diphosphate Kinase (ATP:IDP), EC 2.7.4.6
   ATP + IDP(3-) ⇌ ADP + ITP(3-)  (cytosol)

64. Deoxyadenosine Kinase, EC 2.7.1.145, 2.7.1.74, 2.7.1.76
   ATP + 2-deoxyadenosine → ADP + dAMP(2-) + H+  (cytosol)
   Genes: (g.26179.CDS.351 or g.26179.CDS.245) and (g.26179.CDS.245 or g.26179.CDS.351)

65. 5-Nucleotidase (dAMP), EC 3.1.3.5, 3.1.3.89
   dAMP(2-) + H2O → 2-deoxyadenosine + phosphate  (cytosol)
   Genes: g.26179.CDS.1460 or g.26179.CDS.1644 or g.26179.CDS.1192

Genes: g.26179.CDS.1460, 246198.10.peg.1495, g.26179.CDS.1561, g.26179.CDS.2009, g.26179.CDS.1707, 246198.10.peg.2055, g.26179.CDS.2427, g.26179.CDS.1146, g.26179.CDS.1436, g.26179.CDS.2259, g.26179.CDS.405, g.26179.CDS.351, g.26179.CDS.245, g.26179.CDS.453, g.26179.CDS.1347, g.26179.CDS.1805, g.26179.CDS.2434, 246198.10.peg.1741, 246198.10.peg.645, g.26179.CDS.1192, g.26179.CDS.1644, g.26179.CDS.1426, g.26179.CDS.2054, g.26179.CDS.154, g.26179.CDS.322, g.26179.CDS.1014, g.26179.CDS.1732, g.26179.CDS.903, 246198.10.peg.2378, g.26179.CDS.2391

Subsystem: Nucleotide interconversion